A KEGG organism pathway
Organism: Exiguobacterium sp. MH3 (Prokaryotes > Bacteria > Bacilli > Exiguobacterium)
Genes are placed on KEGG's reference pathway by orthology. The organism may not use every step.

Reaction sequence 1:
1) GTP => Formamidopyrimidine nucleoside triphosphate. GTP + H2O <=> Formamidopyrimidine nucleoside triphosphate (R00428, EC 3.5.4.16). Catalysed by GTP cyclohydrolase IB: U719_01185.
2) Formamidopyrimidine nucleoside triphosphate => 2,5-Diaminopyrimidine nucleoside triphosphate. Formamidopyrimidine nucleoside triphosphate + H2O <=> 2,5-Diaminopyrimidine nucleoside triphosphate + Formate (R05046, EC 3.5.4.16). Catalysed by GTP cyclohydrolase IB: U719_01185.
3) 2,5-Diaminopyrimidine nucleoside triphosphate <=> 2,5-Diamino-6-(5'-triphosphoryl-3',4'-trihydroxy-2'-oxopentyl)-amino-4-oxopyrimidine (R05048, EC 3.5.4.16). Catalysed by GTP cyclohydrolase IB: U719_01185.
4) 2,5-Diamino-6-(5'-triphosphoryl-3',4'-trihydroxy-2'-oxopentyl)-amino-4-oxopyrimidine => 7,8-Dihydroneopterin 3'-triphosphate. 7,8-Dihydroneopterin 3'-triphosphate + H2O <=> 2,5-Diamino-6-(5'-triphosphoryl-3',4'-trihydroxy-2'-oxopentyl)-amino-4-oxopyrimidine (R04639, EC 3.5.4.16). Catalysed by GTP cyclohydrolase IB: U719_01185.
5) 7,8-Dihydroneopterin 3'-triphosphate => 6-Carboxy-5,6,7,8-tetrahydropterin. 7,8-Dihydroneopterin 3'-triphosphate + H2O <=> 6-Carboxy-5,6,7,8-tetrahydropterin + Acetaldehyde + Triphosphate (R09959, EC 4.1.2.50). Catalysed by 6-pyruvoyltetrahydropterin/6-carboxytetrahydropterin synthase: U719_15845.
6) 6-Carboxy-5,6,7,8-tetrahydropterin => 7-Carboxy-7-carbaguanine. 6-Carboxy-5,6,7,8-tetrahydropterin <=> 7-Carboxy-7-carbaguanine + Ammonia (R10002, EC 4.3.99.3). Catalysed by 7-carboxy-7-deazaguanine synthase: U719_15850.
7) 7-Carboxy-7-carbaguanine => 7-Cyano-7-carbaguanine. 2 ATP + Ammonia + 7-Carboxy-7-carbaguanine <=> 2 AMP + 2 Diphosphate + 7-Cyano-7-carbaguanine (R09978, EC 6.3.4.20). Catalysed by 7-cyano-7-deazaguanine synthase: U719_15840.
8) 7-Cyano-7-carbaguanine => 7-Aminomethyl-7-carbaguanine. 7-Aminomethyl-7-carbaguanine + 2 NADP+ <=> 7-Cyano-7-carbaguanine + 2 NADPH + 2 H+ (R07605, EC 1.7.1.13). Catalysed by 7-cyano-7-deazaguanine reductase: U719_15855.

Reaction sequence 2 (genes listed for only part of it):
1) GTP => Formamidopyrimidine nucleoside triphosphate. Reaction R00428 (U719_01185), as in step 1 of reaction sequence 1.
2) Formamidopyrimidine nucleoside triphosphate => 2,5-Diaminopyrimidine nucleoside triphosphate. Reaction R05046 (U719_01185), as in step 2 of reaction sequence 1.
3) 2,5-Diaminopyrimidine nucleoside triphosphate => 2,5-Diamino-6-(5'-triphosphoryl-3',4'-trihydroxy-2'-oxopentyl)-amino-4-oxopyrimidine. Reaction R05048 (U719_01185), as in step 3 of reaction sequence 1.
4) 2,5-Diamino-6-(5'-triphosphoryl-3',4'-trihydroxy-2'-oxopentyl)-amino-4-oxopyrimidine => 7,8-Dihydroneopterin 3'-triphosphate. Reaction R04639 (U719_01185), as in step 4 of reaction sequence 1.
5) 7,8-Dihydroneopterin 3'-triphosphate => Dihydroneopterin phosphate. Reaction R04638. No gene is listed for this step.
6) Dihydroneopterin phosphate => 7,8-Dihydroneopterin. Reaction R04621. No gene is listed for this step.
  Alternative to steps 5-6: 7,8-Dihydroneopterin 3'-triphosphate => 7,8-Dihydroneopterin. 7,8-Dihydroneopterin 3'-triphosphate + 3 H2O <=> 7,8-Dihydroneopterin + 3 Orthophosphate (R04620, EC 3.1.3.1). Catalysed by alkaline phosphatase: U719_14770, U719_01385.
7) 7,8-Dihydroneopterin => 6-(Hydroxymethyl)-7,8-dihydropterin. 7,8-Dihydroneopterin <=> Glycolaldehyde + 6-(Hydroxymethyl)-7,8-dihydropterin (R03504, EC 4.1.2.25). Catalysed by 7,8-dihydroneopterin aldolase/epimerase/oxygenase: U719_00230.
8) 6-(Hydroxymethyl)-7,8-dihydropterin => 6-Hydroxymethyl-7,8-dihydropterin diphosphate. ATP + 6-(Hydroxymethyl)-7,8-dihydropterin <=> AMP + 6-Hydroxymethyl-7,8-dihydropterin diphosphate (R03503, EC 2.7.6.3). Catalysed by 2-amino-4-hydroxy-6-hydroxymethyldihydropteridine diphosphokinase: U719_00235.
9) From the product of step 7: 6-(Hydroxymethyl)-7,8-dihydropterin => Dihydropteroate. 6-(Hydroxymethyl)-7,8-dihydropterin + 4-Aminobenzoate <=> Dihydropteroate + H2O (R03066, EC 2.5.1.15). Catalysed by dihydropteroate synthase: U719_00225.
10) From the product of step 8: 6-Hydroxymethyl-7,8-dihydropterin diphosphate => Dihydropteroate. 6-Hydroxymethyl-7,8-dihydropterin diphosphate + 4-Aminobenzoate <=> Diphosphate + Dihydropteroate (R03067, EC 2.5.1.15). Catalysed by dihydropteroate synthase: U719_00225.
11) Dihydropteroate => Dihydrofolate. Reaction R02237. No gene is listed for this step.
12) Dihydrofolate <=> Tetrahydrofolate. Tetrahydrofolate + NAD+ <=> Dihydrofolate + NADH + H+ (R00936, EC 1.5.1.3). Catalysed by dihydrofolate reductase: U719_09925. Alternatively: Tetrahydrofolate + NADP+ <=> Dihydrofolate + NADPH + H+ (R00939, EC 1.5.1.3). Catalysed by dihydrofolate reductase: U719_09925.

Further reactions:
  GTP => 2,5-Diamino-6-(5-phospho-D-ribosylamino)pyrimidin-4(3H)-one. GTP + 4 H2O <=> Formate + 2,5-Diamino-6-(5-phospho-D-ribosylamino)pyrimidin-4(3H)-one + 2 Orthophosphate (R00425, EC 3.5.4.25). Catalysed by 3,4-dihydroxy 2-butanone 4-phosphate synthase / GTP cyclohydrolase II: U719_14815.
  7,8-Dihydroneopterin 3'-triphosphate => 6-Pyruvoyltetrahydropterin. 7,8-Dihydroneopterin 3'-triphosphate <=> 6-Pyruvoyltetrahydropterin + Triphosphate (R04286, EC 4.2.3.12). Catalysed by 6-pyruvoyltetrahydropterin/6-carboxytetrahydropterin synthase: U719_15845.
  7,8-Dihydroneopterin => 7,8-Dihydroxanthopterin. 7,8-Dihydroneopterin + Oxygen <=> 7,8-Dihydroxanthopterin + Formate + Glycolaldehyde (R11037, EC 1.13.11.81). Catalysed by 7,8-dihydroneopterin aldolase/epimerase/oxygenase: U719_00230.
  7,8-Dihydroneopterin <=> 7,8-Dihydromonapterin (R11073, EC 5.1.99.8). Catalysed by 7,8-dihydroneopterin aldolase/epimerase/oxygenase: U719_00230.
  Dihydrofolate <=> Folate. Dihydrofolate + NAD+ <=> Folate + NADH + H+ (R02235, EC 1.5.1.3). Catalysed by dihydrofolate reductase: U719_09925.
  Folate => Tetrahydrofolate. Tetrahydrofolate + 2 NAD+ <=> Folate + 2 NADH + 2 H+ (R00937, EC 1.5.1.3). Catalysed by dihydrofolate reductase: U719_09925.
  Folate => Tetrahydrofolate. Tetrahydrofolate + 2 NADP+ <=> Folate + 2 NADPH + 2 H+ (R00940, EC 1.5.1.3). Catalysed by dihydrofolate reductase: U719_09925.
  Dihydrofolate <=> Folate. Dihydrofolate + NADP+ <=> Folate + NADPH + H+ (R02236, EC 1.5.1.3). Catalysed by dihydrofolate reductase: U719_09925.
  Tetrahydrobiopterin => 4a-Hydroxytetrahydrobiopterin. L-Phenylalanine + Tetrahydrobiopterin + Oxygen <=> L-Tyrosine + 4a-Hydroxytetrahydrobiopterin (R07211, EC 1.14.16.1). Catalysed by phenylalanine-4-hydroxylase: U719_05510.
  4a-Hydroxytetrahydrobiopterin => Dihydrobiopterin. 4a-Hydroxytetrahydrobiopterin <=> Dihydrobiopterin + H2O (R04734, EC 4.2.1.96). Catalysed by 4a-hydroxytetrahydrobiopterin dehydratase: U719_15370.
  7,8-Dihydrobiopterin => Tetrahydrobiopterin. Tetrahydrobiopterin + NADP+ <=> 7,8-Dihydrobiopterin + NADPH + H+ (R11765, EC 1.5.1.3). Catalysed by dihydrofolate reductase: U719_09925.
  4-Amino-4-deoxychorismate => 4-Aminobenzoate. 4-Amino-4-deoxychorismate <=> 4-Aminobenzoate + Pyruvate (R05553, EC 4.1.3.38). Catalysed by 4-amino-4-deoxychorismate lyase: U719_00220.
  Chorismate => 4-Amino-4-deoxychorismate. Chorismate + 2 L-Glutamine + H2O <=> 4-Amino-4-deoxychorismate + 2 L-Glutamate + Ammonia (R12939, EC 2.6.1.123). Catalysed by 4-amino-4-deoxychorismate synthase (2-amino-4-deoxychorismate-forming) component II: U719_00215; 4-amino-4-deoxychorismate synthase (2-amino-4-deoxychorismate-forming) component I: U719_00210.

The pathway described above: Folate biosynthesis - Exiguobacterium sp. MH3
KEGG pathway exm00790
Class: Metabolism > Metabolism of cofactors and vitamins

Modules complete in this genome:
  PreQ1 biosynthesis, GTP => 7-Aminomethyl-7-deazaguanine (M00988)
